model_spneumoniaeR6 (BioSystemsUM/BioISO), a genome-scale metabolic model of an organism or community that the file does not name: subsystems with one or two reactions

1. ATP+Pyridoxal=>ADP+Pyridoxalphosphate, EC 2.7.1.35
   Pyridoxal + ATP → ADP + Pyridoxal phosphate  (cytoplasmic)
   Genes: pdxK
2. D-Glyceraldehyde3-phosphate+D-Ribulose5-phosphate+L-Glutamine=>Pyridoxalphosphate+L-Glutamate+Orthophosphate+3H2O
   D-Ribulose 5-phosphate + D-Glyceraldehyde 3-phosphate + L-Glutamine → 3 H2O + Orthophosphate + Pyridoxal phosphate + L-Glutamate  (cytoplasmic)
   Genes: spr1321 and spr1322
Subsystem: Vitamin B6 metabolism

1. L-Glutamate5-semialdehyde<=>(S)-1-Pyrroline-5-carboxylate+H2O
   L-Glutamate 5-semialdehyde ⇌ H2O + (S)-1-Pyrroline-5-carboxylate  (cytoplasmic)
Subsystem: Non enzymatic

1. S-Adenosylmethioninamine+Spermidine<=>5'-Methylthioadenosine+Spermine+H+, EC 2.5.1.16, 2.5.1.22
   S-Adenosylmethioninamine + Spermidine ⇌ H+ + 5'-Methylthioadenosine + Spermine  (cytoplasmic)
   Genes: speE or spr0407
Subsystem: beta-Alanine metabolism